Nicotinate and nicotinamide metabolism - Corynebacterium pseudotuberculosis C231
KEGG pathway cpq00760
Organism: Corynebacterium pseudotuberculosis C231 (Prokaryotes > Bacteria > Actinomycetota > Corynebacterium)
Derived from the reference map by orthology, which does not show that the pathway is active here.
Class: Metabolism > Metabolism of cofactors and vitamins

Reactions
* Nicotinate D-ribonucleotide <=> Deamino-NAD+. ATP + Nicotinate D-ribonucleotide <=> Diphosphate + Deamino-NAD+ (R03005, EC 2.7.7.18). Catalysed by nicotinate-nucleotide adenylyltransferase: CPC231_07950.
* Deamino-NAD+ => NAD+. ATP + Deamino-NAD+ + Ammonia <=> AMP + Diphosphate + NAD+ (R00189, EC 6.3.1.5). Catalysed by NAD+ synthase: nadE (CPC231_08450).
* Succinate semialdehyde => Succinate. Succinate semialdehyde + NAD+ + H2O <=> Succinate + NADH + H+ (R00713, EC 1.2.1.16). Catalysed by succinate-semialdehyde dehydrogenase / glutarate-semialdehyde dehydrogenase: CPC231_09760, CPC231_03220.
* Succinate semialdehyde => Succinate. Succinate semialdehyde + NADP+ + H2O <=> Succinate + NADPH + H+ (R00714, EC 1.2.1.16, 1.2.1.79). Catalysed by succinate-semialdehyde dehydrogenase / glutarate-semialdehyde dehydrogenase: CPC231_09760, CPC231_03220.
* Nicotinate D-ribonucleotide <=> Nicotinate. Nicotinate D-ribonucleotide + Diphosphate + ADP + Orthophosphate <=> Nicotinate + 5-Phospho-alpha-D-ribose 1-diphosphate + ATP + H2O + H+ (R01724, EC 6.3.4.21). Catalysed by nicotinate phosphoribosyltransferase: CPC231_08375.
* Nicotinate D-ribonucleotide => Nicotinate D-ribonucleoside. Nicotinate D-ribonucleotide + H2O <=> Nicotinate D-ribonucleoside + Orthophosphate (R03346, EC 3.1.3.5). Catalysed by 5'-nucleotidase: CPC231_07565.
* Nicotinate D-ribonucleoside <=> Nicotinate. Nicotinate D-ribonucleoside + Orthophosphate <=> Nicotinate + alpha-D-Ribose 1-phosphate + H+ (R02295, EC 2.4.2.1). Catalysed by purine-nucleoside phosphorylase: deoD (CPC231_00835).
* Deamino-NAD+ => Nicotinate D-ribonucleotide. Deamino-NAD+ + H2O <=> AMP + Nicotinate D-ribonucleotide (R03004, EC 3.6.1.22). Catalysed by NAD+ diphosphatase: CPC231_02735.
* Nicotinamide => Nicotinate. Nicotinamide + H2O <=> Nicotinate + Ammonia (R01268, EC 3.5.1.19). Catalysed by nicotinamidase/pyrazinamidase: CPC231_08255.
* NAD+ => Nicotinamide D-ribonucleotide. NAD+ + H2O <=> AMP + Nicotinamide D-ribonucleotide (R00103, EC 3.6.1.22). Catalysed by NAD+ diphosphatase: CPC231_02735.
* Nicotinamide D-ribonucleotide <=> NAD+. ATP + Nicotinamide D-ribonucleotide <=> Diphosphate + NAD+ (R00137, EC 2.7.7.18). Catalysed by nicotinate-nucleotide adenylyltransferase: CPC231_07950.
* NAD+ => NADP+. ATP + NAD+ <=> ADP + NADP+ (R00104, EC 2.7.1.23). Catalysed by NAD+ kinase: CPC231_04860.
* Nicotinamide D-ribonucleotide => Nicotinate D-ribonucleotide. Nicotinamide D-ribonucleotide + H2O <=> Nicotinate D-ribonucleotide + Ammonia (R02322, EC 3.5.1.42). Catalysed by nicotinamide-nucleotide amidase: CPC231_06360.
* Nicotinamide D-ribonucleotide => Nicotinamide-beta-riboside. Nicotinamide D-ribonucleotide + H2O <=> Nicotinamide-beta-riboside + Orthophosphate (R02323, EC 3.1.3.5). Catalysed by 5'-nucleotidase: CPC231_07565.
* Nicotinamide-beta-riboside <=> Nicotinamide. Nicotinamide-beta-riboside + Orthophosphate <=> Nicotinamide + alpha-D-Ribose 1-phosphate (R02294, EC 2.4.2.1). Catalysed by purine-nucleoside phosphorylase: deoD.
